The Consensus Genome-Scale Metabolic Model of Yeast (hongzhonglu/digital_cell_course): N-glycan biosynthesis
Organism: Saccharomyces cerevisiae S288C
10 reactions and 19 genes.

- beta-D-mannosyldiacetylchitobiosyldiphosphodolichol + GDP-alpha-D-mannose + H+ -> alpha-D-mannosyl-beta-D-mannosyldiacetylchitobiosyldiphosphodolichol + GDP in the Golgi. alpha 1,2-mannosyltransferase (EC 2.4.1.-), encoded by KTR4 [YBR199W] or KTR3 [YBR205W] or KRE2 [YDR483W] or YUR1 [YJL139C] or KTR2 [YKR061W] or KTR5 [YNL029C] or KTR1 [YOR099W] or KTR6 [YPL053C]. PMID 14752117, 21623372, 8631921, 9020857. model.S(604,171) curated (PR #222)
- dolichyl phosphate [cytoplasm] + GDP-alpha-D-mannose [cytoplasm] -> dolichyl D-mannosyl phosphate [endoplasmic reticulum] + GDP [cytoplasm] + H+ [cytoplasm]. dolichyl-phosphate D-mannosyltransferase (EC 2.4.1.83), encoded by DPM1 [YPR183W]. model.S(601,318) curated (PR #222)
- dolichyl D-mannosyl phosphate -> dolichyl phosphate + mannan in the endoplasmic reticulum. dolichyl-phosphate-mannose--protein mannosyltransferase (EC 2.4.1.109), encoded by (PMT2 [YAL023C] and PMT1 [YDL095W]) or PMT5 [YDL093W] or PMT4 [YJR143C] or PMT3 [YOR321W]. model.S(602,319) curated (PR #222)
- dolichyl D-mannosyl phosphate + G10595 <-> dolichyl phosphate + G10596 in the endoplasmic reticulum. Alpha-1,2-mannosyltransferase ALG9 (EC 2.4.1.259) (EC 2.4.1.261) (Asparagine-linked glycosylation protein 9) (Dol-P-Man:Man(6)GlcNAc(2)-PP-Dol alpha-1,2-mannosyltransferase) (Dol-P-Man:Man(8)GlcNAc(2)-PP-Dol alpha-1,2-mannosyltransferase), encoded by ALG9 [YNL219C]. added after new annotation (PR #142) | model.S(602,3674) curated (PR #222)
- dolichyl D-mannosyl phosphate + G10597 <-> dolichyl phosphate + G00007 in the endoplasmic reticulum. Alpha-1,2-mannosyltransferase ALG9 (EC 2.4.1.259) (EC 2.4.1.261) (Asparagine-linked glycosylation protein 9) (Dol-P-Man:Man(6)GlcNAc(2)-PP-Dol alpha-1,2-mannosyltransferase) (Dol-P-Man:Man(8)GlcNAc(2)-PP-Dol alpha-1,2-mannosyltransferase), encoded by ALG9 [YNL219C]. added after new annotation (PR #142)
- H+ + Dolichyl beta-D-glucosyl phosphate + G00007 <-> dolichyl phosphate + G10598 in the endoplasmic reticulum. dolichyl beta-D-glucosyl phosphate:D-Man-alpha-(1->2)-D-Man-alpha-(1->2)-D-Man-alpha-(1->3)-[D-Man-alpha-(1->2)-D-Man-alpha-(1->3)-[D-Man-alpha-(1->2)-D-Man-alpha-(1->6)]-D-Man-alpha-(1->6)]-D-Man-beta-(1->4)-D-GlcNAc-beta-(1->4)-D-GlcNAc-diphosphodolichol alpha-1,3-glucosyltransferase (EC 2.4.1.267), encoded by ALG6 [YOR002W]. added after new annotation (PR #142) | model.S(602,3681) curated (PR #222)
- H+ + Dolichyl beta-D-glucosyl phosphate + G10598 <-> dolichyl phosphate + G10599 in the endoplasmic reticulum. dolichyl beta-D-glucosyl phosphate:D-Glc-alpha-(1->3)-D-Man-alpha-(1->2)-D-Man-alpha-(1->2)-D-Man-alpha-(1->3)-[D-Man-alpha-(1->2)-D-Man-alpha-(1->3)-[D-Man-alpha-(1->2)-D-Man-alpha-(1->6)]-D-Man-alpha-(1->6)]-D-Man-beta-(1->4)-D-GlcNAc-beta-(1->4)-D-GlcNAc-diphosphodolichol alpha-1,3-glucosyltransferase (EC 2.4.1.265), encoded by ALG8 [YOR067C]. added after new annotation (PR #142) | model.S(602,3682) curated (PR #222)
- H2O + G00009 <-> G00171 + D-glucose in the endoplasmic reticulum. Mannosyl-oligosaccharide glucosidase (EC 3.2.1.106) (Processing A-glucosidase I) (Glucosidase I), encoded by CWH41 [YGL027C]. added after new annotation (PR #142)
- H2O + G00171 <-> D-glucose + G00010 in the endoplasmic reticulum. Glucosidase 2 subunit alpha (EC 3.2.1.84) (Alpha-glucosidase II subunit alpha) (Glucosidase II subunit alpha) (Reversal of TOR2 lethality protein 2), encoded by ROT2 [YBR229C]. added after new annotation (PR #142)
- H2O + G00010 <-> D-glucose + G00011 in the endoplasmic reticulum. Glucosidase 2 subunit alpha (EC 3.2.1.84) (Alpha-glucosidase II subunit alpha) (Glucosidase II subunit alpha) (Reversal of TOR2 lethality protein 2), encoded by ROT2 [YBR229C]. added after new annotation (PR #142)

Genes: KTR4, KTR3, KRE2, YUR1, KTR2, KTR5, KTR1, KTR6, DPM1, PMT2, PMT1, PMT5, PMT4, PMT3, ROT2, CWH41, ALG9, ALG6, ALG8